Cardiolipin Biosynthesis CL(16:0/18:1(11Z)/22:5(4Z,7Z,10Z,13Z,16Z)/22:5(4Z,7Z,10Z,13Z,16Z)) (SMP0068643, PW069656)

Organism: Mus musculus
Category: Metabolic

Summary:
Cardiolipin (CL) is an important component of the inner mitochondrial membrane where it constitutes about 20% of the total lipid composition. It is essential for the optimal function of numerous enzymes that are involved in mitochondrial energy metabolism (Wikipedia). Cardiolipin biosynthesis occurs mainly in the mitochondria, but there also exists an alternative synthesis route for CDP-diacylglycerol that takes place in the endoplasmic reticulum. This second route may supplement this pathway. All membrane-localized enzymes are coloured dark green in the image. First, dihydroxyacetone phosphate (or glycerone phosphate) from glycolysis is used by the cytosolic enzyme glycerol-3-phosphate dehydrogenase [NAD(+)] to synthesize sn-glycerol 3-phosphate. Second, the mitochondrial outer membrane enzyme glycerol-3-phosphate acyltransferase esterifies an acyl-group to the sn-1 position of sn-glycerol 3-phosphate to form 1-acyl-sn-glycerol 3-phosphate (lysophosphatidic acid or LPA). Third, the enzyme 1-acyl-sn-glycerol-3-phosphate acyltransferase converts LPA into phosphatidic acid (PA or 1,2-diacyl-sn-glycerol 3-phosphate) by esterifying an acyl-group to the sn-2 position of the glycerol backbone. PA is then transferred to the inner mitochondrial membrane to continue cardiolipin synthesis. Fourth, magnesium-dependent phosphatidate cytidylyltransferase catalyzes the conversion of PA into CDP-diacylglycerol. Fifth, CDP-diacylglycerol--glycerol-3-phosphate 3-phosphatidyltransferase synthesizes phosphatidylglycerophosphate (PGP). Sixth, phosphatidylglycerophosphatase and protein-tyrosine phosphatase dephosphorylates PGP to form phosphatidylglycerol (PG). Last, cardiolipin synthase catalyzes the synthesis of cardiolipin by transferring a phosphatidyl group from a second CDP-diacylglycerol to PG. It requires a divalent metal cation cofactor.

Proteins:
Glycerol-3-phosphate acyltransferase 1, mitochondrial (Gpam, Q61586); Phosphatidylglycerophosphatase and protein-tyrosine phosphatase 1 (Ptpmt1, Q66GT5); CDP-diacylglycerol--glycerol-3-phosphate 3-phosphatidyltransferase, mitochondrial (Pgs1, Q8BHF7); Phosphatidate cytidylyltransferase 2 (Cds2, Q99L43); 1-acyl-sn-glycerol-3-phosphate acyltransferase epsilon (Agpat5, Q9D1E8); Cardiolipin synthase (CMP-forming) (Crls1, Q80ZM8); Glycerol-3-phosphate dehydrogenase [NAD(+)], cytoplasmic (Gpd1, P13707)

Metabolites:
CDP-DG(16:0/18:1(11Z)); CDP-DG(22:5(4Z,7Z,10Z,13Z,16Z)/22:5(4Z,7Z,10Z,13Z,16Z)); CL(16:0/18:1(11Z)/22:5(4Z,7Z,10Z,13Z,16Z)/22:5(4Z,7Z,10Z,13Z,16Z)); Coenzyme A; Cytidine monophosphate; Cytidine triphosphate; Dihydroxyacetone phosphate; Glycerol 3-phosphate; Hydrogen Ion; LPA(16:0/0:0); NAD; NADH; PA(16:0/18:1(11Z)); PG(16:0/18:1(11Z)); PGP(16:0/18:1(11Z)); Palmityl-CoA; Phosphate; Pyrophosphate; Water; cis-Vaccenoyl-CoA

Steps:
1. NADH + Dihydroxyacetone phosphate + Hydrogen Ion => NAD + Glycerol 3-phosphate; enzyme: Glycerol-3-phosphate dehydrogenase [NAD(+)], cytoplasmic (Gpd1)
2. Palmityl-CoA + Glycerol 3-phosphate => Coenzyme A + LPA(16:0/0:0); enzyme: Glycerol-3-phosphate acyltransferase 1, mitochondrial (Gpam)
3. LPA(16:0/0:0) + cis-Vaccenoyl-CoA => Coenzyme A + PA(16:0/18:1(11Z)); enzyme: 1-acyl-sn-glycerol-3-phosphate acyltransferase epsilon (Agpat5)
4. Transport: PA(16:0/18:1(11Z)) [Mitochondrial Outer Membrane] => PA(16:0/18:1(11Z)) [Mitochondrial Inner Membrane]
5. Cytidine triphosphate + PA(16:0/18:1(11Z)) => CDP-DG(16:0/18:1(11Z)) + Pyrophosphate; enzyme: Phosphatidate cytidylyltransferase 2 (Cds2); EC 2.7.7.41
6. CDP-DG(16:0/18:1(11Z)) + Glycerol 3-phosphate => Cytidine monophosphate + PGP(16:0/18:1(11Z)); enzyme: CDP-diacylglycerol--glycerol-3-phosphate 3-phosphatidyltransferase, mitochondrial (Pgs1); EC 2.7.8.5
7. Water + PGP(16:0/18:1(11Z)) => PG(16:0/18:1(11Z)) + Phosphate; enzyme: Phosphatidylglycerophosphatase and protein-tyrosine phosphatase 1 (Ptpmt1)
8. CDP-DG(22:5(4Z,7Z,10Z,13Z,16Z)/22:5(4Z,7Z,10Z,13Z,16Z)) + PG(16:0/18:1(11Z)) => Cytidine monophosphate + CL(16:0/18:1(11Z)/22:5(4Z,7Z,10Z,13Z,16Z)/22:5(4Z,7Z,10Z,13Z,16Z)); enzyme: Cardiolipin synthase (CMP-forming) (Crls1)

Linked pathways:
Glycolysis via Dihydroxyacetone phosphate